AGORA2 Escherichia coli E101: Aminosugar metabolism
Organism: Escherichia coli E101
17 reactions and 27 genes.

- N-acetylneuraminate → N-acetyl-D-mannosamine + Pyruvate in the cytosol. N-Acetylneuraminate lyase (EC 4.1.3.3), encoded by (WP_000224714.1 or ESOG_RS18485) or (WP_000224714.1 or ESOG_RS18485).
- N-acetyl-D-mannosamine + ATP → N-acetyl-D-mannosamine 6-phosphate(2-) + ADP + proton in the cytosol. N-Acetyl-D-Mannosamine Kinase (EC 2.7.1.60), encoded by ESOG_RS18470 or WP_000209064.1.
- N-acetyl-D-mannosamine 6-phosphate(2-) ⇌ N-acetyl-D-glucosamine 6-phosphate(2-) in the cytosol. N-acetylmannosamine 6-phosphate epimerase (EC 5.1.3.9), encoded by ESOG_RS18475 or WP_001362187.1.
- N-acetyl-D-glucosamine 6-phosphate(2-) ⇌ N-Acetyl-D-glucosamine 1-phosphate in the cytosol. Phosphoacetylglucosamine Mutase (EC 5.4.2.3), encoded by ESOG_RS23760 or WP_000816471.1.
- N-Acetyl-D-glucosamine 1-phosphate + proton + UTP → Diphosphate + UDP-N-acetyl-alpha-D-glucosamine(2-) in the cytosol. UDP-N-Acetylglucosamine Diphosphorylase (EC 2.7.7.23), encoded by 550685.3.3838_5_4.peg.
- UDP-N-acetyl-alpha-D-glucosamine(2-) ⇌ UDP-N-acetyl-D-mannosamine in the cytosol. UDP-N-acetylglucosamine 2-epimerase (EC 5.1.3.14), encoded by ESOG_RS04945.
- Water + 2 Nicotinamide adenine dinucleotide + UDP-N-acetyl-D-mannosamine → 3 proton + 2 Nicotinamide adenine dinucleotide - reduced + UDP-N-acetyl-D-mannosaminouronate in the cytosol. UDP-N-acetyl-D-mannosamine oxidoreductase (EC 1.1.1.336), encoded by ESOG_RS04940 or WP_000006622.1.
- Water + UDP-N-acetyl-alpha-D-glucosamine(2-) ⇌ N-acetyl-D-mannosamine + proton + UDP in the cytosol. UDP-N-acetyl-D-glucosamine 2-epimerase (Hydrolysis) (EC 3.2.1.183, 5.1.3.14, 5.1.3.7), encoded by ESOG_RS04945.
- N-acetyl-D-mannosamine + hydrogenphosphate ⇌ N-acetyl-D-mannosamine 6-phosphate(2-) + Water in the cytosol. N-Acetyl-D-mannosamine 6-phosphate hydrolase, encoded by WP_001362474.1.
- UDP-N-acetyl-alpha-D-glucosamine(2-) ⇌ UDP-N-acetyl-D-galactosamine(2-) in the cytosol. UDP-N-Acetylglucosamine 4-Epimerase (EC 5.1.3.7), encoded by ESOG_RS07190 or (WP_001265443.1 or ESOG_RS07190).
- (R)-3-Hydroxytetradecanoyl-[acyl-carrier protein] + UDP-N-acetyl-alpha-D-glucosamine(2-) ⇌ acyl carrier protein + UDP-3-O-(3-hydroxytetradecanoyl)-N-acetylglucosamine in the cytosol. UDP-N-acetylglucosamine acyltransferase (EC 2.3.1.129), encoded by ESOG_RS13375 or WP_000565966.1.
- Phosphoenolpyruvate + UDP-N-acetyl-alpha-D-glucosamine(2-) ⇌ hydrogenphosphate + UDP-N-acetyl-3-O-(1-carboxyvinyl)-D-glucosamine in the cytosol. UDP-N-acetylglucosamine 1-carboxyvinyltransferase (EC 2.5.1.7), encoded by ESOG_RS18340 or WP_000357259.1.
- N-acetyl-D-glucosamine 6-phosphate(2-) + Water → Acetate + D-Glucosamine 6-phosphate in the cytosol. N-Acetylglucosamine-6-Phosphate Deacetylase (EC 3.5.1.25), encoded by WP_001362194.1 or WP_000271153.1 or ESOG_RS12110.
- D-Glucosamine 6-phosphate + Water → D-Fructose 6-phosphate + Ammonium in the cytosol. Glucosamine-6-Phosphate Deaminase (EC 3.5.99.6), encoded by ESOG_RS12105 or WP_001237072.1.
- D-Fructose 6-phosphate + L-glutamine → D-Glucosamine 6-phosphate + L-glutamate in the cytosol. Glutamine-Fructose-6-Phosphate Transaminase (EC 2.6.1.16), encoded by 550685.3.3837.peg.
- UDP-glucosamine ⇌ UDP-galactosamine in the cytosol. UDPglucosamine 4-epimerase, encoded by WP_001265443.1 or ESOG_RS07190.
- ATP + D-Glucosamine → ADP + D-Glucosamine 6-phosphate + proton in the cytosol. Hexokinase (D-Glucosamine:ATP) (EC 2.7.1.1, 2.7.1.8), encoded by ESOG_RS15270 or WP_001208159.1.

Genes: ESOG_RS23760, WP_000816471.1, WP_000224714.1, ESOG_RS18485, WP_001362194.1, WP_000271153.1, ESOG_RS12110, ESOG_RS18475, WP_001362187.1, ESOG_RS18470, WP_000209064.1, WP_001362474.1, WP_001265443.1, ESOG_RS07190, ESOG_RS12105, WP_001237072.1, 550685.3.3837.peg, ESOG_RS15270, WP_001208159.1, ESOG_RS04940, WP_000006622.1, ESOG_RS04945, ESOG_RS13375, WP_000565966.1, ESOG_RS18340, WP_000357259.1, 550685.3.3838_5_4.peg